Pentose phosphate pathway in an organism or community that the file does not name
Subsystem of bin.2.permissive (franciscozorrilla/metaGEM), a genome-scale metabolic model of an organism or community that the file does not name. It holds 7 reactions and 4 genes.
The model file names no subsystems; reactions are grouped by the subsystem or pathway that their identifiers have in BiGG, VMH, KEGG or MetaCyc, so a group may be only a fragment of its pathway.

1. 2-dehydro-3-deoxy-phosphogluconate aldolase (EDA), EC 4.1.2.55
   2-Dehydro-3-deoxy-D-gluconate 6-phosphate => Glyceraldehyde 3-phosphate + Pyruvate  (cytosol)

2. Transaldolase (TALA), EC 2.2.1.2
   Glyceraldehyde 3-phosphate + Sedoheptulose 7-phosphate <=> D-Erythrose 4-phosphate + D-Fructose 6-phosphate  (cytosol)

3. Transketolase (TKT2), EC 2.2.1.1
   D-Erythrose 4-phosphate + D-Xylulose 5-phosphate <=> D-Fructose 6-phosphate + Glyceraldehyde 3-phosphate  (cytosol)
   Genes: NODE_331_length_2535_cov_2_229435 or NODE_417_length_2207_cov_2_659387

4. Transketolase (TKT1), EC 2.2.1.1
   Alpha-D-Ribose 5-phosphate + D-Xylulose 5-phosphate <=> Glyceraldehyde 3-phosphate + Sedoheptulose 7-phosphate  (cytosol)
   Genes: NODE_331_length_2535_cov_2_229435 or NODE_417_length_2207_cov_2_659387

5. Glucose 6 phosphate isomerase (G6PI), EC 5.3.1.9
   D-Glucose 6-phosphate <=> Beta D glucose 6 phosphate  (cytosol)
   Genes: NODE_75_length_4800_cov_3_044679

6. Ribose-5-phosphate isomerase (RPI), EC 5.3.1.6
   Alpha-D-Ribose 5-phosphate <=> D-Ribulose 5-phosphate  (cytosol)

7. Ribulose 5-phosphate 3-epimerase (RPE), EC 5.1.3.1
   D-Ribulose 5-phosphate <=> D-Xylulose 5-phosphate  (cytosol)
   Genes: NODE_263_length_2967_cov_2_176511